# Cardiolipin Biosynthesis CL(14:0/i-14:0/18:0/i-20:0) (SMP0203030)

Organism: Homo sapiens
Category: Metabolic

## Description
Cardiolipin (CL) is an important component of the inner mitochondrial membrane where it constitutes about 20% of the total lipid composition. It is essential for the optimal function of numerous enzymes that are involved in mitochondrial energy metabolism (Wikipedia). Cardiolipin biosynthesis occurs mainly in the mitochondria, but there also exists an alternative synthesis route for CDP-diacylglycerol that takes place in the endoplasmic reticulum. This second route may supplement this pathway. All membrane-localized enzymes are coloured dark green in the image. First, dihydroxyacetone phosphate (or glycerone phosphate) from glycolysis is used by the cytosolic enzyme glycerol-3-phosphate dehydrogenase [NAD(+)] to synthesize sn-glycerol 3-phosphate. Second, the mitochondrial outer membrane enzyme glycerol-3-phosphate acyltransferase esterifies an acyl-group to the sn-1 position of sn-glycerol 3-phosphate to form 1-acyl-sn-glycerol 3-phosphate (lysophosphatidic acid or LPA). Third, the enzyme 1-acyl-sn-glycerol-3-phosphate acyltransferase converts LPA into phosphatidic acid (PA or 1,2-diacyl-sn-glycerol 3-phosphate) by esterifying an acyl-group to the sn-2 position of the glycerol backbone. PA is then transferred to the inner mitochondrial membrane to continue cardiolipin synthesis. Fourth, magnesium-dependent phosphatidate cytidylyltransferase catalyzes the conversion of PA into CDP-diacylglycerol. Fifth, CDP-diacylglycerol--glycerol-3-phosphate 3-phosphatidyltransferase synthesizes phosphatidylglycerophosphate (PGP). Sixth, phosphatidylglycerophosphatase and protein-tyrosine phosphatase dephosphorylates PGP to form phosphatidylglycerol (PG). Last, cardiolipin synthase catalyzes the synthesis of cardiolipin by transferring a phosphatidyl group from a second CDP-diacylglycerol to PG. It requires a divalent metal cation cofactor.

## References
PMID 16678169, PMID 21173190, PMID 22409430, PMID 16460752, PMID 24549054, PMID 7772607, PMID 14702039, PMID 17974005